One subsystem of SRR9206066.asm1 (Gibbons-Lab/2021_microbiome_course_data), a genome-scale metabolic model of an organism or community that the file does not name: 6 reactions and 6 genes.
The model file names no subsystems; reactions are grouped by the subsystem or pathway that their identifiers have in BiGG, VMH, KEGG or MetaCyc, so a group may be only a fragment of its pathway.

1. Se-Adenosylselenohomocysteine hydrolase, EC 3.3.1.1
   H2O + Se-Adenosylselenohomocysteine → Adenosine + Selenohomocysteine  (cytosol)
   Genes: k141_43_119

2. Se-Adenosylselenohomocysteine hydrolase, EC 3.3.1.1
   H2O + Se-Adenosylselenohomocysteine ⇌ Adenosine + Selenohomocysteine  (cytosol)
   Genes: k141_43_119

3. Selenate adenylyltransferase, EC 2.7.7.4
   ATP + H+ + Selenate → Adenylylselenate + Diphosphate  (cytosol)
   Genes: k141_61_104 or (k141_61_105 and k141_61_106)

4. Adenylyl-selenate kinase, EC 2.7.1.25
   Adenylylselenate + ATP → 3'-Phosphoadenylylselenate + ADP + H+  (cytosol)
   Genes: k141_61_104 or (k141_61_105 and k141_61_106)

5. O3-Acetyl-L-serine acetate-lyase (adding hydrogen sulfide), cytosol, EC 2.5.1.47
   O-Acetyl-L-serine + Selenide → Acetate + Selenocysteine  (cytosol)
   Genes: k141_13_38

6. Selenocysteine lyase (nadph)
   NADPH + Selenocysteine → L-Alanine + NADP+ + Selenide  (cytosol)
   Genes: k141_51_103

Subsystem: Selenoamino acid metabolism